Cardiolipin Biosynthesis CL(11:0/a-15:0/22:0/a-25:0) (SMP0186214)

Organism: Homo sapiens
Category: Metabolite Pathway / Metabolic

Summary
Cardiolipin (CL) is an important component of the inner mitochondrial membrane where it constitutes about 20% of the total lipid composition. It is essential for the optimal function of numerous enzymes that are involved in mitochondrial energy metabolism (Wikipedia). Cardiolipin biosynthesis occurs mainly in the mitochondria, but there also exists an alternative synthesis route for CDP-diacylglycerol that takes place in the endoplasmic reticulum. This second route may supplement this pathway. All membrane-localized enzymes are coloured dark green in the image. First, dihydroxyacetone phosphate (or glycerone phosphate) from glycolysis is used by the cytosolic enzyme glycerol-3-phosphate dehydrogenase [NAD(+)] to synthesize sn-glycerol 3-phosphate. Second, the mitochondrial outer membrane enzyme glycerol-3-phosphate acyltransferase esterifies an acyl-group to the sn-1 position of sn-glycerol 3-phosphate to form 1-acyl-sn-glycerol 3-phosphate (lysophosphatidic acid or LPA). Third, the enzyme 1-acyl-sn-glycerol-3-phosphate acyltransferase converts LPA into phosphatidic acid (PA or 1,2-diacyl-sn-glycerol 3-phosphate) by esterifying an acyl-group to the sn-2 position of the glycerol backbone. PA is then transferred to the inner mitochondrial membrane to continue cardiolipin synthesis. Fourth, magnesium-dependent phosphatidate cytidylyltransferase catalyzes the conversion of PA into CDP-diacylglycerol. Fifth, CDP-diacylglycerol--glycerol-3-phosphate 3-phosphatidyltransferase synthesizes phosphatidylglycerophosphate (PGP). Sixth, phosphatidylglycerophosphatase and protein-tyrosine phosphatase dephosphorylates PGP to form phosphatidylglycerol (PG). Last, cardiolipin synthase catalyzes the synthesis of cardiolipin by transferring a phosphatidyl group from a second CDP-diacylglycerol to PG. It requires a divalent metal cation cofactor.

References
PMID 16678169, PMID 21173190, PMID 22409430, PMID 16460752, PMID 24549054, PMID 7772607, PMID 14702039, PMID 17974005